AGORA2 Staphylococcus aureus subsp aureus Mu50: Urea cycle
Organism: Staphylococcus aureus subsp aureus Mu50
6 reactions and 7 genes.

reaction | equation | compartment | EC | gene rule | PMID
N-acetylglutamate synthase | Acetyl-CoA + L-glutamate -> N-acetyl-L-glutamate(2-) + CoA + H+ | cytosol | 2.3.1.1 | 158878.14.184_19_1.peg or 158878.14.184_19_1.peg | -
Acetylornithine deacetylase, reversible | N(2)-acetyl-L-ornithine + H2O <-> Acetate + Ornithine | cytosol | 3.5.1.14, 3.5.1.16 | 158878.14.186.peg or 158878.14.983.peg | -
ornithine carbamoyltransferase | Carbamoyl phosphate + Ornithine <-> L-citrulline + H+ + phosphate | cytosol | 2.1.3.3 | 158878.14.1200_21.peg or 158878.14.2730_21.peg | -
N-acetyl-g-glutamyl-phosphate reductase | 2-acetamido-5-oxopentanoate + NADP+ + phosphate <-> N-acetyl-L-gamma-glutamyl phosphate(3-) + H+ + NADPH | cytosol | 1.2.1.38 | 158878.14.183.peg | -
Arginase | L-arginine + H2O -> Ornithine + Urea | cytosol | 3.5.3.1 | SAV_RS11800 | -
Spermidine Synthase | S-Adenosylmethioninamine + Putrescine -> 5-Methylthioadenosine + H+ + Spermidine | cytosol | 2.5.1.16 | - | -